A KEGG organism pathway
Organism: Sphingopyxis macrogoltabida EY-1 (Prokaryotes > Bacteria > Alphaproteobacteria > Sphingopyxis)
Genes are placed on KEGG's reference pathway by orthology. The organism may not use every step.

[Reaction sequence 1]
1) Nitrate <=> Nitrite. Nitrite + Acceptor + H2O <=> Nitrate + Reduced acceptor (R00798, EC 1.7.99.-). Catalysed by assimilatory nitrate reductase catalytic subunit: AN936_06745.
2) Nitrite => Ammonia. Ammonia + 3 NAD+ + 2 H2O <=> Nitrite + 3 NADH + 3 H+ (R00787, EC 1.7.1.4). Catalysed by nitrite reductase [NAD(P)H] small subunit: AN936_06750; nitrite reductase [NAD(P)H] large subunit: AN936_06755. Alternatively: Ammonia + 3 NADP+ + 2 H2O <=> Nitrite + 3 NADPH + 3 H+ (R00789, EC 1.7.1.4). Catalysed by nitrite reductase [NAD(P)H] small subunit: AN936_06750; nitrite reductase [NAD(P)H] large subunit: AN936_06755.

[Further reactions]
  Ammonia => L-Glutamine. ATP + L-Glutamate + Ammonia <=> ADP + Orthophosphate + L-Glutamine (R00253, EC 6.3.1.2). Catalysed by glutamine synthetase: AN936_07190, AN936_07205, glnA (AN936_16340).
  L-Glutamate <=> Ammonia. L-Glutamate + NAD+ + H2O <=> 2-Oxoglutarate + Ammonia + NADH + H+ (R00243, EC 1.4.1.2). Catalysed by glutamate dehydrogenase: AN936_17665.
  L-Glutamate <=> Ammonia. L-Glutamate + NADP+ + H2O <=> 2-Oxoglutarate + Ammonia + NADPH + H+ (R00248, EC 1.4.1.13, 1.4.1.4). Catalysed by glutamate dehydrogenase (NADP+): AN936_18810; glutamate synthase (NADPH) large chain: AN936_13945; glutamate synthase (NADPH) small chain: AN936_13935.
  L-Glutamine => L-Glutamate. 2 L-Glutamate + NADP+ <=> L-Glutamine + 2-Oxoglutarate + NADPH + H+ (R00114, EC 1.4.1.13). Catalysed by glutamate synthase (NADPH) large chain: AN936_13945; glutamate synthase (NADPH) small chain: AN936_13935.
  CO2 => HCO3-. HCO3- + H+ <=> CO2 + H2O (R10092, EC 4.2.1.1). Catalysed by carbonic anhydrase: AN936_08865.
  2-Nitropropane => Nitrite. Ethylnitronate + Oxygen + Reduced FMN <=> Acetaldehyde + Nitrite + FMN + H2O (R00025, EC 1.13.12.16). Catalysed by nitronate monooxygenase: AN936_08075, AN936_09910, AN936_11995.
  Nitrile => Ammonia. Nitrile + 2 H2O <=> Carboxylate + Ammonia (R00540, EC 3.5.5.1). Catalysed by nitrilase: AN936_11260.

[Other genes on the map]
  AN936_06765: MFS transporter [K02575]

The pathway described above: Nitrogen metabolism - Sphingopyxis macrogoltabida EY-1
KEGG pathway smag00910
Class: Metabolism > Energy metabolism

[Modules complete in this genome]
  Assimilatory nitrate reduction, nitrate => ammonia (M00531)
